Path2Models BMID000000140602: Drug metabolism - other enzymes
Organism: Burkholderia gladioli (strain BSR3)
1 reaction and 1 gene.
The model assigns no subsystems; reactions are grouped by the KEGG pathway of their KEGG reaction, so a group may be only a fragment of its pathway. Arrows are two-way because the pipeline did not curate directions.

1. S-Adenosyl-L-methionine:thiopurine S-methyltransferase, EC 2.1.1.67
   H(+) + 6-methylthiopurine + S-adenosyl-L-homocysteine <=> purine-6-thiol + S-adenosyl-L-methionine  (intracellular)
   Genes: MetaCyc_GHSQ_3512_MONOMER
   KEGG R03701, R08236